One subsystem of blankName (QuantitativeBiology/ai-hackathon-humangem), a genome-scale metabolic model of Homo sapiens: 35 reactions and 20 genes.

1. MAR05258
   albumin + 608 ATP + 1216 H2O -> 608 ADP + 63 alanine + 27 arginine + 17 asparagine + 36 aspartate + 35 cysteine + 62 glutamate + 20 glutamine + 13 glycine + 619 H+ + 16 histidine + 9 isoleucine + 64 leucine + 60 lysine + 7 methionine + 35 phenylalanine + 608 Pi + 24 proline + 28 serine + 29 threonine + 2 tryptophan + 19 tyrosine + 43 valine  (cytosol)
   Genes: ALB

2. MAR05259
   albumin + 608 ATP + 1216 H2O -> 608 ADP + 63 alanine + 27 arginine + 17 asparagine + 36 aspartate + 35 cysteine + 62 glutamate + 20 glutamine + 13 glycine + 619 H+ + 16 histidine + 9 isoleucine + 64 leucine + 60 lysine + 7 methionine + 35 phenylalanine + 608 Pi + 24 proline + 28 serine + 29 threonine + 2 tryptophan + 19 tyrosine + 43 valine  (lysosome)
   Genes: CTSA or CTSG or LGMN or CTSZ or CTSH or CTSC or CTSD or CTSL or CTSV or CTSK or CTSS or CTSB or TPP1 or CTSW or CTSF or CTSE or CTSO

3. MAR05260
   antichymotrypsin + 422 ATP + 844 H2O -> 422 ADP + 34 alanine + 16 arginine + 19 asparagine + 25 aspartate + 3 cysteine + 29 glutamate + 17 glutamine + 16 glycine + 434 H+ + 9 histidine + 20 isoleucine + 59 leucine + 26 lysine + 14 methionine + 25 phenylalanine + 422 Pi + 16 proline + 30 serine + 29 threonine + 3 tryptophan + 9 tyrosine + 24 valine  (cytosol)

4. MAR05261
   antichymotrypsin + 422 ATP + 844 H2O -> 422 ADP + 34 alanine + 16 arginine + 19 asparagine + 25 aspartate + 3 cysteine + 29 glutamate + 17 glutamine + 16 glycine + 434 H+ + 9 histidine + 20 isoleucine + 59 leucine + 26 lysine + 14 methionine + 25 phenylalanine + 422 Pi + 16 proline + 30 serine + 29 threonine + 3 tryptophan + 9 tyrosine + 24 valine  (lysosome)
   Genes: CTSA or CTSG or LGMN or CTSZ or CTSH or CTSC or CTSD or CTSL or CTSV or CTSK or CTSS or CTSB or TPP1 or CTSW or CTSF or CTSE or CTSO

5. MAR05262
   antitrypsin + 417 ATP + 834 H2O -> 417 ADP + 26 alanine + 7 arginine + 19 asparagine + 24 aspartate + 3 cysteine + 32 glutamate + 18 glutamine + 24 glycine + 432 H+ + 13 histidine + 20 isoleucine + 51 leucine + 34 lysine + 10 methionine + 27 phenylalanine + 417 Pi + 19 proline + 25 serine + 30 threonine + 3 tryptophan + 6 tyrosine + 27 valine  (cytosol)

6. MAR05263
   antitrypsin + 417 ATP + 834 H2O -> 417 ADP + 26 alanine + 7 arginine + 19 asparagine + 24 aspartate + 3 cysteine + 32 glutamate + 18 glutamine + 24 glycine + 432 H+ + 13 histidine + 20 isoleucine + 51 leucine + 34 lysine + 10 methionine + 27 phenylalanine + 417 Pi + 19 proline + 25 serine + 30 threonine + 3 tryptophan + 6 tyrosine + 27 valine  (lysosome)
   Genes: CTSA or CTSG or LGMN or CTSZ or CTSH or CTSC or CTSD or CTSL or CTSV or CTSK or CTSS or CTSB or TPP1 or CTSW or CTSF or CTSE or CTSO

7. MAR05264
   apoB100 + 4560 ATP + 9120 H2O -> 4560 ADP + 275 alanine + 150 arginine + 247 asparagine + 233 aspartate + 25 cysteine + 298 glutamate + 230 glutamine + 207 glycine + 4584 H+ + 115 histidine + 285 isoleucine + 533 leucine + 357 lysine + 79 methionine + 224 phenylalanine + 4560 Pi + 171 proline + 392 serine + 300 threonine + 37 tryptophan + 151 tyrosine + 252 valine  (cytosol)

8. MAR05265
   apoB100 + 4560 ATP + 9120 H2O -> 4560 ADP + 275 alanine + 150 arginine + 247 asparagine + 233 aspartate + 25 cysteine + 298 glutamate + 230 glutamine + 207 glycine + 4584 H+ + 115 histidine + 285 isoleucine + 533 leucine + 357 lysine + 79 methionine + 224 phenylalanine + 4560 Pi + 171 proline + 392 serine + 300 threonine + 37 tryptophan + 151 tyrosine + 252 valine  (lysosome)
   Genes: CTSA or CTSG or LGMN or CTSZ or CTSH or CTSC or CTSD or CTSL or CTSV or CTSK or CTSS or CTSB or TPP1 or CTSW or CTSF or CTSE or CTSO

9. MAR05266
   apo-[ACP] + 123 ATP + 246 H2O -> 123 ADP + 11 alanine + 9 arginine + asparagine + 8 aspartate + 2 cysteine + 5 glutamate + 7 glutamine + 6 glycine + 123 H+ + histidine + 4 isoleucine + 20 leucine + 4 lysine + 5 methionine + 3 phenylalanine + 123 Pi + 9 proline + 8 serine + 6 threonine + 4 tyrosine + 11 valine  (cytosol)

10. MAR05267
   86 ATP + 172 H2O + mitoApo-[ACP] -> 86 ADP + 3 alanine + arginine + asparagine + 13 aspartate + cysteine + 9 glutamate + 3 glutamine + 3 glycine + 100 H+ + histidine + 8 isoleucine + 10 leucine + 7 lysine + 5 methionine + 3 phenylalanine + 86 Pi + 5 proline + 3 serine + threonine + 4 tyrosine + 6 valine  (mitochondria)

11. MAR05268
   apoC1 + 82 ATP + 164 H2O -> 82 ADP + 5 alanine + 4 arginine + asparagine + 4 aspartate + 8 glutamate + 3 glutamine + 3 glycine + 81 H+ + 4 isoleucine + 12 leucine + 9 lysine + 2 methionine + 4 phenylalanine + 82 Pi + 4 proline + 9 serine + 3 threonine + tryptophan + 7 valine  (cytosol)

12. MAR05269
   apoC2 + 100 ATP + 200 H2O -> 100 ADP + 7 alanine + 2 arginine + asparagine + 4 aspartate + 8 glutamate + 8 glutamine + 5 glycine + 104 H+ + isoleucine + 15 leucine + 6 lysine + 3 methionine + 4 phenylalanine + 100 Pi + 5 proline + 9 serine + 10 threonine + tryptophan + 5 tyrosine + 7 valine  (cytosol)

13. MAR05270
   apoC3 + 98 ATP + 196 H2O -> 98 ADP + 15 alanine + 4 arginine + 7 aspartate + 5 glutamate + 6 glutamine + 3 glycine + 100 H+ + histidine + 11 leucine + 6 lysine + 3 methionine + 4 phenylalanine + 98 Pi + 3 proline + 12 serine + 5 threonine + 3 tryptophan + 2 tyrosine + 9 valine  (cytosol)

14. MAR05271
   2673 ATP + fibrinogen + 5346 H2O -> 2673 ADP + 134 alanine + 134 arginine + 138 asparagine + 176 aspartate + 48 cysteine + 186 glutamate + 110 glutamine + 262 glycine + 2747 H+ + 62 histidine + 104 isoleucine + 166 leucine + 154 lysine + 48 methionine + 98 phenylalanine + 2673 Pi + 114 proline + 278 serine + 182 threonine + 60 tryptophan + 98 tyrosine + 122 valine  (cytosol)

15. MAR05272
   2673 ATP + fibrinogen + 5346 H2O -> 2673 ADP + 134 alanine + 134 arginine + 138 asparagine + 176 aspartate + 48 cysteine + 186 glutamate + 110 glutamine + 262 glycine + 2747 H+ + 62 histidine + 104 isoleucine + 166 leucine + 154 lysine + 48 methionine + 98 phenylalanine + 2673 Pi + 114 proline + 278 serine + 182 threonine + 60 tryptophan + 98 tyrosine + 122 valine  (lysosome)
   Genes: CTSA or CTSG or LGMN or CTSZ or CTSH or CTSC or CTSD or CTSL or CTSV or CTSK or CTSS or CTSB or TPP1 or CTSW or CTSF or CTSE or CTSO

16. MAR05273
   405 ATP + 810 H2O + haptoglobin -> 405 ADP + 30 alanine + 9 arginine + 21 asparagine + 25 aspartate + 12 cysteine + 25 glutamate + 17 glutamine + 31 glycine + 411 H+ + 13 histidine + 18 isoleucine + 31 leucine + 35 lysine + 5 methionine + 8 phenylalanine + 405 Pi + 21 proline + 18 serine + 22 threonine + 8 tryptophan + 21 tyrosine + 36 valine  (cytosol)

17. MAR05274
   405 ATP + 810 H2O + haptoglobin -> 405 ADP + 30 alanine + 9 arginine + 21 asparagine + 25 aspartate + 12 cysteine + 25 glutamate + 17 glutamine + 31 glycine + 411 H+ + 13 histidine + 18 isoleucine + 31 leucine + 35 lysine + 5 methionine + 8 phenylalanine + 405 Pi + 21 proline + 18 serine + 22 threonine + 8 tryptophan + 21 tyrosine + 36 valine  (lysosome)
   Genes: CTSA or CTSG or LGMN or CTSZ or CTSH or CTSC or CTSD or CTSL or CTSV or CTSK or CTSS or CTSB or TPP1 or CTSW or CTSF or CTSE or CTSO

18. MAR05275
   809 ATP + 1618 H2O + plasminogen -> 809 ADP + 37 alanine + 42 arginine + 40 asparagine + 36 aspartate + 48 cysteine + 56 glutamate + 31 glutamine + 62 glycine + 810 H+ + 24 histidine + 22 isoleucine + 48 leucine + 49 lysine + 11 methionine + 21 phenylalanine + 809 Pi + 69 proline + 56 serine + 61 threonine + 19 tryptophan + 30 tyrosine + 48 valine  (cytosol)

19. MAR05276
   809 ATP + 1618 H2O + plasminogen -> 809 ADP + 37 alanine + 42 arginine + 40 asparagine + 36 aspartate + 48 cysteine + 56 glutamate + 31 glutamine + 62 glycine + 810 H+ + 24 histidine + 22 isoleucine + 48 leucine + 49 lysine + 11 methionine + 21 phenylalanine + 809 Pi + 69 proline + 56 serine + 61 threonine + 19 tryptophan + 30 tyrosine + 48 valine  (lysosome)
   Genes: CTSA or CTSG or LGMN or CTSZ or CTSH or CTSC or CTSD or CTSL or CTSV or CTSK or CTSS or CTSB or TPP1 or CTSW or CTSF or CTSE or CTSO

20. MAR05277
   621 ATP + 1242 H2O + prothrombin -> 621 ADP + 42 alanine + 44 arginine + 25 asparagine + 35 aspartate + 26 cysteine + 51 glutamate + 26 glutamine + 49 glycine + 634 H+ + 13 histidine + 22 isoleucine + 51 leucine + 29 lysine + 9 methionine + 21 phenylalanine + 621 Pi + 33 proline + 38 serine + 36 threonine + 14 tryptophan + 21 tyrosine + 37 valine  (cytosol)

21. MAR05278
   621 ATP + 1242 H2O + prothrombin -> 621 ADP + 42 alanine + 44 arginine + 25 asparagine + 35 aspartate + 26 cysteine + 51 glutamate + 26 glutamine + 49 glycine + 634 H+ + 13 histidine + 22 isoleucine + 51 leucine + 29 lysine + 9 methionine + 21 phenylalanine + 621 Pi + 33 proline + 38 serine + 36 threonine + 14 tryptophan + 21 tyrosine + 37 valine  (lysosome)
   Genes: CTSA or CTSG or LGMN or CTSZ or CTSH or CTSC or CTSD or CTSL or CTSV or CTSK or CTSS or CTSB or TPP1 or CTSW or CTSF or CTSE or CTSO

22. MAR05279
   MAM00186c + 697 ATP + 1394 H2O -> 697 ADP + 61 alanine + 27 arginine + 34 asparagine + 45 aspartate + 40 cysteine + 42 glutamate + 17 glutamine + 52 glycine + 699 H+ + 19 histidine + 15 isoleucine + 65 leucine + 58 lysine + 10 methionine + 28 phenylalanine + 697 Pi + 32 proline + 41 serine + 30 threonine + 8 tryptophan + 26 tyrosine + 48 valine  (cytosol)

23. MAR05280
   MAM00186l + 697 ATP + 1394 H2O -> 697 ADP + 61 alanine + 27 arginine + 34 asparagine + 45 aspartate + 40 cysteine + 42 glutamate + 17 glutamine + 52 glycine + 699 H+ + 19 histidine + 15 isoleucine + 65 leucine + 58 lysine + 10 methionine + 28 phenylalanine + 697 Pi + 32 proline + 41 serine + 30 threonine + 8 tryptophan + 26 tyrosine + 48 valine  (lysosome)
   Genes: CTSA or CTSG or LGMN or CTSZ or CTSH or CTSC or CTSD or CTSL or CTSV or CTSK or CTSS or CTSB or TPP1 or CTSW or CTSF or CTSE or CTSO

24. MAR05281
   apoE + 316 ATP + 632 H2O -> 316 ADP + 39 alanine + 34 arginine + asparagine + 11 aspartate + 2 cysteine + 40 glutamate + 32 glutamine + 18 glycine + 320 H+ + 2 histidine + 2 isoleucine + 41 leucine + 13 lysine + 8 methionine + 4 phenylalanine + 316 Pi + 8 proline + 14 serine + 12 threonine + 8 tryptophan + 4 tyrosine + 24 valine  (cytosol)

25. MAR05282
   apoE + 316 ATP + 632 H2O -> 316 ADP + 39 alanine + 34 arginine + asparagine + 11 aspartate + 2 cysteine + 40 glutamate + 32 glutamine + 18 glycine + 320 H+ + 2 histidine + 2 isoleucine + 41 leucine + 13 lysine + 8 methionine + 4 phenylalanine + 316 Pi + 8 proline + 14 serine + 12 threonine + 8 tryptophan + 4 tyrosine + 24 valine  (lysosome)
   Genes: CTSA or CTSG or LGMN or CTSZ or CTSH or CTSC or CTSD or CTSL or CTSV or CTSK or CTSS or CTSB or TPP1 or CTSW or CTSF or CTSE or CTSO

26. MAR05283
   apoA1 + 266 ATP + 532 H2O -> 266 ADP + 23 alanine + 17 arginine + 5 asparagine + 16 aspartate + 30 glutamate + 19 glutamine + 11 glycine + 273 H+ + 6 histidine + 41 leucine + 22 lysine + 4 methionine + 8 phenylalanine + 266 Pi + 10 proline + 16 serine + 12 threonine + 5 tryptophan + 7 tyrosine + 15 valine  (cytosol)

27. MAR05284
   apoA1 + 266 ATP + 532 H2O -> 266 ADP + 23 alanine + 17 arginine + 5 asparagine + 16 aspartate + 30 glutamate + 19 glutamine + 11 glycine + 273 H+ + 6 histidine + 41 leucine + 22 lysine + 4 methionine + 8 phenylalanine + 266 Pi + 10 proline + 16 serine + 12 threonine + 5 tryptophan + 7 tyrosine + 15 valine  (lysosome)
   Genes: CTSA or CTSG or LGMN or CTSZ or CTSH or CTSC or CTSD or CTSL or CTSV or CTSK or CTSS or CTSB or TPP1 or CTSW or CTSF or CTSE or CTSO

28. MAR05285
   284 ATP + 568 H2O + STAR -> 284 ADP + 21 alanine + 20 arginine + 11 asparagine + 10 aspartate + 5 cysteine + 22 glutamate + 17 glutamine + 21 glycine + 277 H+ + 6 histidine + 10 isoleucine + 31 leucine + 19 lysine + 12 methionine + 6 phenylalanine + 284 Pi + 12 proline + 20 serine + 12 threonine + 5 tryptophan + 4 tyrosine + 21 valine  (lysosome)
   Genes: CTSA or CTSG or LGMN or CTSZ or CTSH or CTSC or CTSD or CTSL or CTSV or CTSK or CTSS or CTSB or TPP1 or CTSW or CTSF or CTSE or CTSO

29. MAR05286
   192 ATP + GM2A + 384 H2O -> 192 ADP + 10 alanine + 4 arginine + 3 asparagine + 9 aspartate + 8 cysteine + 11 glutamate + 4 glutamine + 13 glycine + 197 H+ + 3 histidine + 12 isoleucine + 28 leucine + 11 lysine + 4 methionine + 5 phenylalanine + 192 Pi + 19 proline + 20 serine + 10 threonine + 3 tryptophan + 4 tyrosine + 12 valine  (lysosome)
   Genes: CTSA or CTSG or LGMN or CTSZ or CTSH or CTSC or CTSD or CTSL or CTSV or CTSK or CTSS or CTSB or TPP1 or CTSW or CTSF or CTSE or CTSO

30. MAR05287
   apocytochrome-C + 324 ATP + 648 H2O -> 324 ADP + 38 alanine + 23 arginine + 5 asparagine + 14 aspartate + 6 cysteine + 15 glutamate + 7 glutamine + 28 glycine + 316 H+ + 10 histidine + 6 isoleucine + 37 leucine + 14 lysine + 14 methionine + 10 phenylalanine + 324 Pi + 26 proline + 25 serine + 10 threonine + 3 tryptophan + 14 tyrosine + 20 valine  (lysosome)
   Genes: CTSA or CTSG or LGMN or CTSZ or CTSH or CTSC or CTSD or CTSL or CTSV or CTSK or CTSS or CTSB or TPP1 or CTSW or CTSF or CTSE or CTSO

31. MAR05288, EC 4.2.1.134
   349 ATP + glycogenin + 698 H2O -> 349 ADP + 22 alanine + 12 arginine + 12 asparagine + 26 aspartate + 6 cysteine + 15 glutamate + 14 glutamine + 18 glycine + 360 H+ + 9 histidine + 12 isoleucine + 39 leucine + 18 lysine + 8 methionine + 20 phenylalanine + 349 Pi + 15 proline + 31 serine + 25 threonine + 7 tryptophan + 13 tyrosine + 28 valine  (cytosol)
   Genes: HACD1 or HACD2
   Evidence: PMID 10395894, 10721716, 15489334, 8602861, 8661012

32. MAR05290
   apoB48 + 4562 ATP + 9124 H2O -> 4562 ADP + 276 alanine + 150 arginine + 245 asparagine + 234 aspartate + 24 cysteine + 297 glutamate + 231 glutamine + 207 glycine + 4587 H+ + 114 histidine + 287 isoleucine + 536 leucine + 356 lysine + 79 methionine + 224 phenylalanine + 4562 Pi + 171 proline + 393 serine + 299 threonine + 37 tryptophan + 153 tyrosine + 250 valine  (lysosome)
   Genes: CTSA or CTSG or LGMN or CTSZ or CTSH or CTSC or CTSD or CTSL or CTSV or CTSK or CTSS or CTSB or TPP1 or CTSW or CTSF or CTSE or CTSO

33. MAR05291
   474 ATP + 948 H2O + LPL -> 474 ADP + 34 alanine + 22 arginine + 20 asparagine + 22 aspartate + 10 cysteine + 31 glutamate + 13 glutamine + 32 glycine + 470 H+ + 16 histidine + 25 isoleucine + 38 leucine + 35 lysine + 7 methionine + 21 phenylalanine + 474 Pi + 20 proline + 43 serine + 25 threonine + 9 tryptophan + 17 tyrosine + 35 valine  (lysosome)

34. MAR09817
   104 ATP + 208 H2O + thioredoxin -> 104 ADP + 8 alanine + 3 asparagine + 7 aspartate + 5 cysteine + 10 glutamate + 5 glutamine + 5 glycine + 109 H+ + histidine + 4 isoleucine + 6 leucine + 12 lysine + 3 methionine + 9 phenylalanine + 104 Pi + 3 proline + 7 serine + 4 threonine + tryptophan + tyrosine + 11 valine  (cytosol)

35. MAR09818
   165 ATP + 330 H2O + mitothioredoxin -> 165 ADP + 11 alanine + 9 arginine + 4 asparagine + 12 aspartate + 3 cysteine + 6 glutamate + 10 glutamine + 10 glycine + 163 H+ + 3 histidine + 9 isoleucine + 15 leucine + 11 lysine + 4 methionine + 6 phenylalanine + 165 Pi + 12 proline + 8 serine + 12 threonine + 2 tryptophan + 2 tyrosine + 17 valine  (cytosol)

Genes: ALB, CTSA, CTSG, LGMN, CTSZ, CTSH, CTSC, CTSD, CTSL, CTSV, CTSK, CTSS, CTSB, TPP1, CTSW, CTSF, CTSE, CTSO, HACD1, HACD2

Subsystem: Protein degradation